A KEGG organism pathway
Organism: Streptomyces sp. CCM_MD2014 (Prokaryotes > Bacteria > Actinomycetota > Streptomyces) (part 2 of 2)
Projected from a reference pathway through KEGG orthologs, so not all of it need apply to this organism.

[Further reactions]
- L-Glutamate <=> 2-Oxoglutarate. L-Glutamate + NAD+ + H2O <=> 2-Oxoglutarate + Ammonia + NADH + H+ (R00243, EC 1.4.1.2). Catalysed by glutamate dehydrogenase: NI25_23800.
- 2-Oxoglutarate <=> Succinyl-CoA. 2-Oxoglutarate + CoA + NAD+ <=> Succinyl-CoA + CO2 + NADH + H+ (R08549, EC 1.2.1.105). Catalysed by dihydrolipoyl dehydrogenase: NI25_28270; multifunctional 2-oxoglutarate metabolism enzyme: kgd (NI25_12770).
- L-Glutamate <=> 4-Aminobutanoate. L-Glutamate <=> 4-Aminobutanoate + CO2 (R00261, EC 4.1.1.15). Catalysed by glutamate decarboxylase: NI25_17200.
- 4-Aminobutanoate <=> Succinate semialdehyde. 4-Aminobutanoate + 2-Oxoglutarate <=> Succinate semialdehyde + L-Glutamate (R01648, EC 2.6.1.19). Catalysed by 4-aminobutyrate aminotransferase: NI25_06260, NI25_34165; 4-aminobutyrate aminotransferase / (S)-3-amino-2-methylpropionate transaminase / 5-aminovalerate transaminase: NI25_10895.
- L-Glutamate <=> L-Glutamyl-tRNA(Glu). tRNA(Glu) + L-Glutamate + ATP <=> L-Glutamyl-tRNA(Glu) + Diphosphate + AMP (R05578, EC 6.1.1.17). Catalysed by glutamyl-tRNA synthetase: NI25_11480.
- L-Glutamyl-tRNA(Glu) <=> (S)-4-Amino-5-oxopentanoate. L-Glutamyl-tRNA(Glu) + NADPH + H+ <=> (S)-4-Amino-5-oxopentanoate + tRNA(Glu) + NADP+ (R04109, EC 1.2.1.70). Catalysed by glutamyl-tRNA reductase: NI25_16740.
- (S)-4-Amino-5-oxopentanoate <=> 5-Aminolevulinate. 5-Aminolevulinate <=> (S)-4-Amino-5-oxopentanoate (R02272, EC 5.4.3.8). Catalysed by glutamate-1-semialdehyde 2,1-aminomutase: NI25_00735, NI25_16500.
- 5-Aminolevulinate <=> Porphobilinogen. 2 5-Aminolevulinate <=> Porphobilinogen + 2 H2O (R00036, EC 4.2.1.24). Catalysed by porphobilinogen synthase: NI25_16700.
- Porphobilinogen <=> Hydroxymethylbilane. 4 Porphobilinogen + H2O <=> Hydroxymethylbilane + 4 Ammonia (R00084, EC 2.5.1.61). Catalysed by hydroxymethylbilane synthase: NI25_16735, NI25_35050.
- Hydroxymethylbilane <=> Uroporphyrinogen III. Hydroxymethylbilane <=> Uroporphyrinogen III + H2O (R03165, EC 4.2.1.75). Catalysed by uroporphyrinogen-III synthase: NI25_23975; uroporphyrinogen III methyltransferase / synthase: NI25_16730.
- Uroporphyrinogen III <=> Precorrin 2. 2 S-Adenosyl-L-methionine + Uroporphyrinogen III <=> 2 S-Adenosyl-L-homocysteine + Precorrin 2 (R03194, EC 2.1.1.107). Catalysed by uroporphyrin-III C-methyltransferase / precorrin-2 dehydrogenase / sirohydrochlorin ferrochelatase: NI25_31405; uroporphyrinogen III methyltransferase / synthase: NI25_16730.
- Precorrin 2 <=> Sirohydrochlorin. Precorrin 2 + NAD+ <=> Sirohydrochlorin + NADH + H+ (R03947, EC 1.3.1.76). Catalysed by uroporphyrin-III C-methyltransferase / precorrin-2 dehydrogenase / sirohydrochlorin ferrochelatase: NI25_31405.
- 3-Phospho-D-glycerate <=> 3-Phosphonooxypyruvate. 3-Phospho-D-glycerate + NAD+ <=> 3-Phosphonooxypyruvate + NADH + H+ (R01513, EC 1.1.1.95). Catalysed by D-3-phosphoglycerate dehydrogenase / 2-oxoglutarate reductase: NI25_11640.
- D-Fructose 6-phosphate <=> D-Erythrose 4-phosphate. D-Fructose 6-phosphate + Orthophosphate <=> Acetyl phosphate + D-Erythrose 4-phosphate + H2O (R00761, EC 4.1.2.22). Catalysed by xylulose-5-phosphate/fructose-6-phosphate phosphoketolase: NI25_01615, NI25_03740.
- D-Fructose 6-phosphate <=> D-Fructose 1,6-bisphosphate. Diphosphate + D-Fructose 6-phosphate <=> Orthophosphate + D-Fructose 1,6-bisphosphate (R00764, EC 2.7.1.90). Catalysed by ATP-dependent phosphofructokinase / diphosphate-dependent phosphofructokinase: NI25_12125, NI25_28580, NI25_33180.
- D-Ribose 5-phosphate <=> 5-Phospho-alpha-D-ribose 1-diphosphate. ATP + D-Ribose 5-phosphate <=> AMP + 5-Phospho-alpha-D-ribose 1-diphosphate (R01049, EC 2.7.6.1). Catalysed by ribose-phosphate pyrophosphokinase: NI25_02565, NI25_23175.
- Hydrogen sulfide + O-Acetyl-L-serine <=> Acetate + L-Cysteine. O-Acetyl-L-serine + Hydrogen sulfide <=> L-Cysteine + Acetate (R00897, EC 2.5.1.47). Catalysed by cysteine synthase: NI25_34035.
- L-Serine <=> 5,10-Methylenetetrahydromethanopterin. L-Serine + 5,6,7,8-Tetrahydromethanopterin <=> 5,10-Methylenetetrahydromethanopterin + Glycine + H2O (R09099, EC 2.1.2.1). Catalysed by glycine hydroxymethyltransferase: NI25_11880, NI25_12415, NI25_14760.
- 2-Phospho-D-glycerate <=> 3-Phospho-D-glycerate (R01518, EC 5.4.2.11). Catalysed by 2,3-bisphosphoglycerate-dependent phosphoglycerate mutase: NI25_21400.
- alpha-D-Glucose 6-phosphate <=> beta-D-Fructose 6-phosphate (R02740, EC 5.3.1.9). Catalysed by glucose-6-phosphate isomerase: NI25_05085, NI25_29455.
- Homogentisate <=> 4-Maleylacetoacetate. Homogentisate + Oxygen <=> 4-Maleylacetoacetate (R02519, EC 1.13.11.5). Catalysed by homogentisate 1,2-dioxygenase: NI25_30610.
- Maleylpyruvate <=> 3-Fumarylpyruvate (R03868, EC 5.2.1.4). Catalysed by maleylpyruvate isomerase: NI25_29375.
- 4-Hydroxybenzoate <=> Phenol. 4-Hydroxybenzoate <=> Phenol + CO2 (R01238, EC 4.1.1.61). Catalysed by flavin prenyltransferase: NI25_16420.
- 3,4-Dihydroxybenzoate <=> 3-Carboxy-cis,cis-muconate. 3,4-Dihydroxybenzoate + Oxygen <=> 3-Carboxy-cis,cis-muconate (R01631, EC 1.13.11.3). Catalysed by protocatechuate 3,4-dioxygenase, alpha subunit: NI25_04910; protocatechuate 3,4-dioxygenase, beta subunit: NI25_04905.
- Formate <=> CO2. Formate + NAD+ <=> H+ + CO2 + NADH (R00519, EC 1.17.1.9). Catalysed by formate dehydrogenase major subunit: NI25_07880, NI25_07885; formate dehydrogenase iron-sulfur subunit: NI25_07865.
- 4-Hydroxybenzoate <=> 3,4-Dihydroxybenzoate. 4-Hydroxybenzoate + Oxygen + NADPH + H+ <=> 3,4-Dihydroxybenzoate + NADP+ + H2O (R01298, EC 1.14.13.2). Catalysed by p-hydroxybenzoate 3-monooxygenase: NI25_23355.
- 3-Hydroxybenzoate <=> 2,5-Dihydroxybenzoate. 3-Hydroxybenzoate + Oxygen + NADH + H+ <=> 2,5-Dihydroxybenzoate + NAD+ + H2O (R02589, EC 1.14.13.24). Catalysed by 3-hydroxybenzoate 6-monooxygenase: NI25_24455.
- Formaldehyde <=> Formate. Formaldehyde + NAD+ + H2O <=> Formate + NADH + H+ (R00604, EC 1.2.1.46). Catalysed by glutathione-independent formaldehyde dehydrogenase: NI25_02080, NI25_19920.
- S-(Hydroxymethyl)glutathione <=> S-Formylglutathione. S-(Hydroxymethyl)glutathione + NAD+ <=> S-Formylglutathione + NADH + H+ (R06983, EC 1.1.1.284). Catalysed by S-(hydroxymethyl)glutathione dehydrogenase / alcohol dehydrogenase: NI25_30655.
- 3-Hydroxybenzaldehyde <=> 3-Hydroxybenzoate. 3-Hydroxybenzaldehyde + NAD+ + H2O <=> 3-Hydroxybenzoate + NADH + H+ (R07667, EC 1.2.1.28). Catalysed by benzaldehyde dehydrogenase (NAD): NI25_35465.
- 4-Cresol <=> 4-Hydroxybenzaldehyde. 4-Cresol + 4 Oxidized azurin + H2O <=> 4-Hydroxybenzaldehyde + 4 Reduced azurin + 4 H+ (R02675, EC 1.17.9.1). Catalysed by 4-cresol dehydrogenase (hydroxylating) flavoprotein subunit: NI25_07845.
- 4-Hydroxybenzaldehyde <=> 4-Hydroxybenzoate. 4-Hydroxybenzaldehyde + NAD+ + H2O <=> 4-Hydroxybenzoate + NADH + H+ (R01293, EC 1.2.1.28). Catalysed by benzaldehyde dehydrogenase (NAD): NI25_35465.
- D-Gluconic acid <=> 6-Phospho-D-gluconate. ATP + D-Gluconic acid <=> ADP + 6-Phospho-D-gluconate (R01737, EC 2.7.1.12). Catalysed by gluconokinase: NI25_30790.
- L-Aspartate 4-semialdehyde <=> (2S,4S)-4-Hydroxy-2,3,4,5-tetrahydrodipicolinate. L-Aspartate 4-semialdehyde + Pyruvate <=> (2S,4S)-4-Hydroxy-2,3,4,5-tetrahydrodipicolinate + H2O (R10147, EC 4.3.3.7). Catalysed by 4-hydroxy-tetrahydrodipicolinate synthase: NI25_10520, NI25_29630, NI25_29755, NI25_34225.
- L-2,4-Diaminobutanoate <=> 1,3-Diaminopropane. L-2,4-Diaminobutanoate <=> 1,3-Diaminopropane + CO2 (R07650, EC 4.1.1.86). Catalysed by L-2,4-diaminobutyrate decarboxylase: NI25_24945, NI25_29080.
- Ectoine <=> 5-Hydroxyectoine. Ectoine + 2-Oxoglutarate + Oxygen <=> 5-Hydroxyectoine + Succinate + CO2 (R08050, EC 1.14.11.55). Catalysed by ectoine hydroxylase: NI25_29875.
- 3-Hydroxypimeloyl-CoA <=> 3-Oxopimeloyl-CoA. 3-Hydroxypimeloyl-CoA + NAD+ <=> 3-Oxopimeloyl-CoA + NADH + H+ (R05305, EC 1.1.1.35). Catalysed by 3-hydroxyacyl-CoA dehydrogenase / enoyl-CoA hydratase / 3-hydroxybutyryl-CoA epimerase: NI25_04755.
- 3-Oxopimeloyl-CoA <=> Glutaryl-CoA. 3-Oxopimeloyl-CoA + CoA <=> Glutaryl-CoA + Acetyl-CoA (R05586, EC 2.3.1.16). Catalysed by acetyl-CoA acyltransferase: NI25_09245.
- Xanthine <=> Urate. Xanthine + NAD+ + H2O <=> Urate + NADH + H+ (R02103, EC 1.17.1.4). Catalysed by xanthine dehydrogenase YagR molybdenum-binding subunit: NI25_02035, NI25_33555; xanthine dehydrogenase YagS FAD-binding subunit: NI25_02030, NI25_33550; xanthine dehydrogenase small subunit: NI25_14065; xanthine dehydrogenase large subunit: NI25_14060; xanthine dehydrogenase YagT iron-sulfur-binding subunit: NI25_02025, NI25_33545.
- Urate <=> 5-Hydroxyisourate. Urate + Oxygen + H2O <=> 5-Hydroxyisourate + Hydrogen peroxide (R02106, EC 1.7.3.3). Catalysed by urate oxidase: NI25_08290.
- 5-Hydroxyisourate <=> 5-Hydroxy-2-oxo-4-ureido-2,5-dihydro-1H-imidazole-5-carboxylate. 5-Hydroxyisourate + H2O <=> 5-Hydroxy-2-oxo-4-ureido-2,5-dihydro-1H-imidazole-5-carboxylate (R06601, EC 3.5.2.17). Catalysed by 5-hydroxyisourate hydrolase: NI25_08295.
- 5-Hydroxy-2-oxo-4-ureido-2,5-dihydro-1H-imidazole-5-carboxylate <=> (S)-Allantoin. 5-Hydroxy-2-oxo-4-ureido-2,5-dihydro-1H-imidazole-5-carboxylate <=> (S)-Allantoin + CO2 (R06604, EC 4.1.1.97). Catalysed by 2-oxo-4-hydroxy-4-carboxy-5-ureidoimidazoline decarboxylase: NI25_08300, NI25_14655.
- (S)-Allantoin <=> Allantoate. (S)-Allantoin + H2O <=> Allantoate (R02425, EC 3.5.2.5). Catalysed by allantoinase: NI25_08155.
- Allantoate <=> (S)-Ureidoglycolate + Urea. Allantoate + H2O <=> (S)-Ureidoglycolate + Urea (R02422, EC 3.5.3.4). Catalysed by allantoicase: NI25_08150.
- Urea <=> HCO3- + Ammonia. Urea + 2 H2O <=> HCO3- + 2 Ammonia (R13420, EC 3.5.1.5). Catalysed by urease subunit alpha: NI25_11590, ureC (NI25_33080); urease subunit beta: NI25_33075; urease subunit gamma: ureA (NI25_33070); urease subunit gamma/beta: NI25_11595.
- Ammonia <=> L-Glutamine. ATP + L-Glutamate + Ammonia <=> ADP + Orthophosphate + L-Glutamine (R00253, EC 6.3.1.2). Catalysed by glutamine synthetase: NI25_04400, NI25_27960, NI25_28120, NI25_28185, NI25_31125.
- (S)-Allantoin <=> (R)(-)-Allantoin (R03925, EC 5.1.99.3). Catalysed by allantoin racemase: NI25_35720.
- 1,3,7-Trimethyluric acid <=> 3,6,8-Trimethylallantoin. 1,3,7-Trimethyluric acid + Oxygen + 2 H2O <=> 3,6,8-Trimethylallantoin + CO2 + Hydrogen peroxide (R07981, EC 1.7.3.3). Catalysed by urate oxidase: NI25_08290.
- Acrylic acid <=> Acrylamide. Acrylic acid + Ammonia <=> Acrylamide + H2O (R05551, EC 3.5.1.4). Catalysed by amidase: NI25_03360, NI25_06310, NI25_36110, NI25_36415.
- O-Succinyl-L-homoserine + Hydrogen sulfide <=> L-Homocysteine + Succinate (R01288, EC 2.5.1.48). Catalysed by cystathionine gamma-synthase: NI25_14125.
- Anthraniloyl-CoA <=> 2-Amino-5-oxocyclohex-1-enecarbonyl-CoA. Anthraniloyl-CoA + Oxygen + 2 NADH + 2 H+ <=> 2-Amino-5-oxocyclohex-1-enecarbonyl-CoA + H2O + 2 NAD+ (R03998, EC 1.14.13.40). Catalysed by anthraniloyl-CoA monooxygenase: NI25_09500.
- Anthraniloyl-CoA <=> 2-Amino-5-oxocyclohex-1-enecarbonyl-CoA. Anthraniloyl-CoA + Oxygen + 2 NADPH + 2 H+ <=> 2-Amino-5-oxocyclohex-1-enecarbonyl-CoA + H2O + 2 NADP+ (R03999, EC 1.14.13.40). Catalysed by anthraniloyl-CoA monooxygenase: NI25_09500.
- Thiosulfate <=> Sulfite. Thiosulfate + Cyanide ion <=> Sulfite + Thiocyanate (R01931, EC 2.8.1.1). Catalysed by thiosulfate/3-mercaptopyruvate sulfurtransferase: NI25_09955, NI25_21200.
- Parapyruvate <=> Pyruvate. Parapyruvate <=> 2 Pyruvate (R00008, EC 4.1.3.17). Catalysed by 4-hydroxy-4-methyl-2-oxoglutarate aldolase: NI25_00235.
- D-Glucose 1-phosphate <=> UDP-glucose. UTP + D-Glucose 1-phosphate <=> Diphosphate + UDP-glucose (R00289, EC 2.7.7.9). Catalysed by UTP--glucose-1-phosphate uridylyltransferase: NI25_22800.
- UDP-glucose <=> UDP-glucuronate. UDP-glucose + H2O + 2 NAD+ <=> UDP-glucuronate + 2 NADH + 2 H+ (R00286, EC 1.1.1.22). Catalysed by UDPglucose 6-dehydrogenase: NI25_23525.
- 4-Carboxy-4-hydroxy-2-oxoadipate <=> Pyruvate + Oxaloacetate. 4-Carboxy-4-hydroxy-2-oxoadipate <=> Oxaloacetate + Pyruvate (R00350, EC 4.1.3.17). Catalysed by 4-hydroxy-4-methyl-2-oxoglutarate aldolase: NI25_00235.
- O-Phospho-L-serine <=> L-Serine. O-Phospho-L-serine + H2O <=> L-Serine + Orthophosphate (R00582, EC 3.1.3.3). Catalysed by phosphoserine phosphatase: NI25_30165.
- (R)-Lactate <=> Pyruvate. (R)-Lactate + NAD+ <=> Pyruvate + NADH + H+ (R00704, EC 1.1.1.28). Catalysed by D-lactate dehydrogenase: NI25_28585.
- Ethanol <=> Acetaldehyde. Ethanol + NADP+ <=> Acetaldehyde + NADPH + H+ (R00746, EC 1.1.1.2). Catalysed by alcohol dehydrogenase (NADP+): NI25_14200, NI25_21680.
- Ethanol <=> Acetaldehyde. Ethanol + NAD+ <=> Acetaldehyde + NADH + H+ (R00754, EC 1.1.1.1). Catalysed by S-(hydroxymethyl)glutathione dehydrogenase / alcohol dehydrogenase: NI25_30655; acetaldehyde dehydrogenase / alcohol dehydrogenase: NI25_03730; alcohol dehydrogenase, propanol-preferring: NI25_03665, NI25_35120.
- D-Fructose 1-phosphate <=> Glycerone phosphate. D-Fructose 1-phosphate <=> Glycerone phosphate + D-Glyceraldehyde (R02568, EC 4.1.2.13). Catalysed by fructose-bisphosphate aldolase, class II: NI25_17915, NI25_33965.
- alpha-D-Glucose <=> beta-D-Glucose (R01602, EC 5.1.3.3). Catalysed by aldose 1-epimerase: NI25_17925, NI25_27060, NI25_27125.
- beta-D-Glucose <=> beta-D-Glucose 6-phosphate. ATP + beta-D-Glucose <=> ADP + beta-D-Glucose 6-phosphate (R01600, EC 2.7.1.2). Catalysed by glucokinase: NI25_07990, NI25_08820, NI25_21750, NI25_28545, NI25_33800, NI25_34230.
- beta-D-Glucose <=> beta-D-Glucose 6-phosphate. Polyphosphate + beta-D-Glucose <=> Polyphosphate + beta-D-Glucose 6-phosphate (R02187, EC 2.7.1.63). Catalysed by polyphosphate glucokinase: NI25_13740.
- alpha-D-Glucose <=> alpha-D-Glucose 6-phosphate. ATP + alpha-D-Glucose <=> ADP + alpha-D-Glucose 6-phosphate (R01786, EC 2.7.1.2). Catalysed by glucokinase: NI25_07990, NI25_08820, NI25_21750, NI25_28545, NI25_33800, NI25_34230.
- alpha-D-Glucose <=> alpha-D-Glucose 6-phosphate. Polyphosphate + alpha-D-Glucose <=> Polyphosphate + alpha-D-Glucose 6-phosphate (R02189, EC 2.7.1.63). Catalysed by polyphosphate glucokinase: NI25_13740.
- D-Glucose 1-phosphate <=> alpha-D-Glucose 6-phosphate (R00959, EC 5.4.2.2). Catalysed by phosphoglucomutase: NI25_35495.
- Butanal <=> Butanoyl-CoA. Butanal + CoA + NAD+ <=> Butanoyl-CoA + NADH + H+ (R01172, EC 1.2.1.10). Catalysed by acetaldehyde dehydrogenase / alcohol dehydrogenase: NI25_03730.
- Butanoyl-CoA <=> Crotonoyl-CoA. Butanoyl-CoA + NADP+ <=> Crotonoyl-CoA + NADPH + H+ (R09738, EC 1.3.1.86). Catalysed by crotonyl-CoA reductase: NI25_06035.
- myo-Inositol <=> 2,4,6/3,5-Pentahydroxycyclohexanone. myo-Inositol + NAD+ <=> 2,4,6/3,5-Pentahydroxycyclohexanone + NADH + H+ (R01183, EC 1.1.1.18). Catalysed by myo-inositol 2-dehydrogenase / D-chiro-inositol 1-dehydrogenase: NI25_04260, NI25_08015, NI25_34615.
- 2,4,6/3,5-Pentahydroxycyclohexanone <=> 3D-3,5/4-Trihydroxycyclohexane-1,2-dione. 2,4,6/3,5-Pentahydroxycyclohexanone <=> 3D-3,5/4-Trihydroxycyclohexane-1,2-dione + H2O (R02782, EC 4.2.1.44). Catalysed by inosose dehydratase: NI25_04270.
- 3D-3,5/4-Trihydroxycyclohexane-1,2-dione <=> 5-Deoxy-D-glucuronate. 3D-3,5/4-Trihydroxycyclohexane-1,2-dione + H2O <=> 5-Deoxy-D-glucuronate (R08603, EC 3.7.1.22). Catalysed by 3D-(3,5/4)-trihydroxycyclohexane-1,2-dione acylhydrolase (decyclizing): NI25_04305.
- 5-Deoxy-D-glucuronate <=> 2-Deoxy-5-keto-D-gluconic acid (R08503, EC 5.3.1.30). Catalysed by 5-deoxy-glucuronate isomerase: NI25_04300.
- 2-Deoxy-5-keto-D-gluconic acid <=> 2-Deoxy-5-keto-D-gluconic acid 6-phosphate. 2-Deoxy-5-keto-D-gluconic acid + ATP <=> 2-Deoxy-5-keto-D-gluconic acid 6-phosphate + ADP (R05661, EC 2.7.1.92). Catalysed by 5-dehydro-2-deoxygluconokinase: NI25_04290.
- Benzoyl phosphate <=> Benzoate. Benzoyl phosphate + H2O <=> Benzoate + Orthophosphate (R01421, EC 3.6.1.7). Catalysed by acylphosphatase: NI25_11270.
- Cholesterol <=> Cholest-4-en-3-one. Cholesterol + Oxygen <=> Cholest-4-en-3-one + Hydrogen peroxide (R01459, EC 1.1.3.6). Catalysed by cholesterol oxidase: NI25_15015.
- Pyridoxine <=> Pyridoxal. Pyridoxine + NADP+ <=> Pyridoxal + NADPH + H+ (R01708, EC 1.1.1.65). Catalysed by pyridoxine 4-dehydrogenase: NI25_00850, NI25_07785, NI25_34665.
- Pyridoxamine <=> Pyridoxal. Pyridoxamine + H2O + Oxygen <=> Pyridoxal + Ammonia + Hydrogen peroxide (R01710, EC 1.4.3.5). Catalysed by pyridoxamine 5'-phosphate oxidase: NI25_22195, NI25_22340.
- Pyridoxine <=> Pyridoxal. Pyridoxine + Oxygen <=> Pyridoxal + Hydrogen peroxide (R01711, EC 1.4.3.5). Catalysed by pyridoxamine 5'-phosphate oxidase: NI25_22195, NI25_22340.
- L-Homoserine <=> O-Phospho-L-homoserine. ATP + L-Homoserine <=> ADP + O-Phospho-L-homoserine (R01771, EC 2.7.1.39). Catalysed by homoserine kinase: NI25_12460.
- O-Phospho-L-homoserine <=> L-Threonine. O-Phospho-L-homoserine + H2O <=> L-Threonine + Orthophosphate (R01466, EC 4.2.3.1). Catalysed by threonine synthase: NI25_12465, NI25_21790.
- L-Threonine <=> Glycine. L-Threonine <=> Glycine + Acetaldehyde (R00751, EC 4.1.2.48). Catalysed by threonine aldolase: NI25_33750.
- L-Homoserine <=> L-Aspartate 4-semialdehyde. L-Homoserine + NAD+ <=> L-Aspartate 4-semialdehyde + NADH + H+ (R01773, EC 1.1.1.3). Catalysed by homoserine dehydrogenase: NI25_00825, NI25_12470.
- L-Homoserine <=> L-Aspartate 4-semialdehyde. L-Homoserine + NADP+ <=> L-Aspartate 4-semialdehyde + NADPH + H+ (R01775, EC 1.1.1.3). Catalysed by homoserine dehydrogenase: NI25_00825, NI25_12470.
- Pectin <=> Pectate. Pectin + n H2O <=> n Methanol + Pectate (R02362, EC 3.1.1.11). Catalysed by pectinesterase: NI25_29805.
- Pectate <=> 4-(4-Deoxy-alpha-D-gluc-4-enuronosyl)-D-galacturonate. Pectate <=> 4-(4-Deoxy-alpha-D-gluc-4-enuronosyl)-D-galacturonate + Pectate (R02361, EC 4.2.2.2). Catalysed by pectate lyase: NI25_24680, NI25_29800; pectate lyase: NI25_33665.
- L-Rhamnose <=> L-Rhamnulose (R02437, EC 5.3.1.14). Catalysed by L-rhamnose isomerase / sugar isomerase: NI25_02710.
- L-Rhamnulose <=> L-Rhamnulose 1-phosphate. ATP + L-Rhamnulose <=> ADP + L-Rhamnulose 1-phosphate (R03014, EC 2.7.1.5). Catalysed by rhamnulokinase: NI25_02720.
- 2,4-Diketo-3-deoxy-L-fuconate <=> (S)-Lactate. 2,4-Diketo-3-deoxy-L-fuconate + H2O <=> (S)-Lactate + Pyruvate (R10691, EC 3.7.1.26). Catalysed by 2,4-didehydro-3-deoxy-L-rhamnonate hydrolase: NI25_04515.
- N-Succinyl-LL-2,6-diaminoheptanedioate <=> LL-2,6-Diaminoheptanedioate. N-Succinyl-LL-2,6-diaminoheptanedioate + H2O <=> Succinate + LL-2,6-Diaminoheptanedioate (R02734, EC 3.5.1.18). Catalysed by succinyl-diaminopimelate desuccinylase: NI25_13470.
- LL-2,6-Diaminoheptanedioate <=> meso-2,6-Diaminoheptanedioate (R02735, EC 5.1.1.7). Catalysed by diaminopimelate epimerase: NI25_10255.
- meso-2,6-Diaminoheptanedioate <=> L-Lysine. meso-2,6-Diaminoheptanedioate <=> L-Lysine + CO2 (R00451, EC 4.1.1.20). Catalysed by diaminopimelate decarboxylase: NI25_12475, NI25_23410.
- L-Fuculose 1-phosphate <=> (S)-Lactaldehyde + Glycerone phosphate. L-Fuculose 1-phosphate <=> Glycerone phosphate + (S)-Lactaldehyde (R02262, EC 4.1.2.17). Catalysed by L-fuculose-phosphate aldolase: NI25_29990.
- D-Fructose <=> D-Fructose 1-phosphate. Protein N(pi)-phospho-L-histidine + D-Fructose <=> Protein histidine + D-Fructose 1-phosphate (R03232, EC 2.7.1.202). Catalysed by fructose PTS system EIIBC or EIIC component: NI25_22740.
- 2-Carboxy-2,5-dihydro-5-oxofuran-2-acetate <=> 3-Carboxy-cis,cis-muconate (R03307, EC 5.5.1.2). Catalysed by 3-carboxy-cis,cis-muconate cycloisomerase: NI25_04915.
- 2-Carboxy-2,5-dihydro-5-oxofuran-2-acetate <=> 2-Oxo-2,3-dihydrofuran-5-acetate. 2-Carboxy-2,5-dihydro-5-oxofuran-2-acetate <=> 2-Oxo-2,3-dihydrofuran-5-acetate + CO2 (R03470, EC 4.1.1.44). Catalysed by 3-oxoadipate enol-lactonase / 4-carboxymuconolactone decarboxylase: NI25_04920, NI25_06330.
- D-Allose 6-phosphate <=> D-Allulose 6-phosphate (R09030, EC 5.3.1.6). Catalysed by ribose 5-phosphate isomerase B: NI25_01450, NI25_25845, NI25_33130.
- 3-Hydroxy-3-(4-methylpent-3-en-1-yl)glutaryl-CoA <=> 7-Methyl-3-oxo-6-octenoyl-CoA. 3-Hydroxy-3-(4-methylpent-3-en-1-yl)glutaryl-CoA <=> 7-Methyl-3-oxo-6-octenoyl-CoA + Acetate (R08090, EC 4.1.3.4). Catalysed by hydroxymethylglutaryl-CoA lyase: NI25_24965.
- 7-Methyl-3-oxo-6-octenoyl-CoA <=> 5-Methylhex-4-enoyl-CoA + Acetyl-CoA. 7-Methyl-3-oxo-6-octenoyl-CoA + CoA <=> 5-Methylhex-4-enoyl-CoA + Acetyl-CoA (R08091, EC 2.3.1.16). Catalysed by acetyl-CoA acyltransferase: NI25_09245.
- (2E)-5-Methylhexa-2,4-dienoyl-CoA <=> 3-Hydroxy-5-methylhex-4-enoyl-CoA. (2E)-5-Methylhexa-2,4-dienoyl-CoA + H2O <=> 3-Hydroxy-5-methylhex-4-enoyl-CoA (R08093, EC 4.2.1.17). Catalysed by enoyl-CoA hydratase: NI25_11930; 3-hydroxyacyl-CoA dehydrogenase / enoyl-CoA hydratase / 3-hydroxybutyryl-CoA epimerase: NI25_04755.
- 3-Hydroxy-5-methylhex-4-enoyl-CoA <=> 5-Methyl-3-oxo-4-hexenoyl-CoA. 3-Hydroxy-5-methylhex-4-enoyl-CoA + NAD+ <=> 5-Methyl-3-oxo-4-hexenoyl-CoA + NADH + H+ (R08094, EC 1.1.1.35). Catalysed by 3-hydroxyacyl-CoA dehydrogenase / enoyl-CoA hydratase / 3-hydroxybutyryl-CoA epimerase: NI25_04755.
- 5-Methyl-3-oxo-4-hexenoyl-CoA <=> 3-Methylcrotonyl-CoA. 5-Methyl-3-oxo-4-hexenoyl-CoA + CoA <=> 3-Methylcrotonyl-CoA + Acetyl-CoA (R08095, EC 2.3.1.16). Catalysed by acetyl-CoA acyltransferase: NI25_09245.
- 4-Hydroxyphenylglyoxylate <=> 4-Hydroxybenzaldehyde. 4-Hydroxyphenylglyoxylate <=> 4-Hydroxybenzaldehyde + CO2 (R02672, EC 4.1.1.7). Catalysed by benzoylformate decarboxylase: NI25_35470.
- O-Phospho-L-serine <=> 3-Phosphonooxypyruvate. O-Phospho-L-serine + 2-Oxoglutarate <=> 3-Phosphonooxypyruvate + L-Glutamate (R04173, EC 2.6.1.52). Catalysed by phosphoserine aminotransferase: NI25_22095.
- 2,3,4,5-Tetrahydrodipicolinate <=> (2S,4S)-4-Hydroxy-2,3,4,5-tetrahydrodipicolinate. 2,3,4,5-Tetrahydrodipicolinate + NAD+ + H2O <=> (2S,4S)-4-Hydroxy-2,3,4,5-tetrahydrodipicolinate + NADH + H+ (R04198, EC 1.17.1.8). Catalysed by 4-hydroxy-tetrahydrodipicolinate reductase: NI25_10545.
- 2,3,4,5-Tetrahydrodipicolinate <=> (2S,4S)-4-Hydroxy-2,3,4,5-tetrahydrodipicolinate. 2,3,4,5-Tetrahydrodipicolinate + NADP+ + H2O <=> (2S,4S)-4-Hydroxy-2,3,4,5-tetrahydrodipicolinate + NADPH + H+ (R04199, EC 1.17.1.8). Catalysed by 4-hydroxy-tetrahydrodipicolinate reductase: NI25_10545.
- Protoanemonin <=> cis-Acetylacrylate. Protoanemonin + H2O <=> cis-Acetylacrylate (R05510, EC 3.1.1.45). Catalysed by carboxymethylenebutenolidase: NI25_35105.
- 2-Pyrone-4,6-dicarboxylate <=> (1E)-4-Oxobut-1-ene-1,2,4-tricarboxylate. 2-Pyrone-4,6-dicarboxylate + H2O <=> (1E)-4-Oxobut-1-ene-1,2,4-tricarboxylate (R04277, EC 3.1.1.57). Catalysed by 2-pyrone-4,6-dicarboxylate lactonase: NI25_00230.
- 2,3,4,5-Tetrahydrodipicolinate <=> N-Succinyl-2-L-amino-6-oxoheptanedioate. Succinyl-CoA + 2,3,4,5-Tetrahydrodipicolinate + H2O <=> CoA + N-Succinyl-2-L-amino-6-oxoheptanedioate (R04365, EC 2.3.1.117). Catalysed by 2,3,4,5-tetrahydropyridine-2,6-dicarboxylate N-succinyltransferase: NI25_29615.
- N-Succinyl-LL-2,6-diaminoheptanedioate <=> N-Succinyl-2-L-amino-6-oxoheptanedioate. N-Succinyl-LL-2,6-diaminoheptanedioate + 2-Oxoglutarate <=> N-Succinyl-2-L-amino-6-oxoheptanedioate + L-Glutamate (R04475, EC 2.6.1.17). Catalysed by acetylornithine/N-succinyldiaminopimelate aminotransferase: NI25_31285; N-succinyldiaminopimelate aminotransferase: NI25_17955.
- 4-Carboxy-4-hydroxy-2-oxoadipate <=> (1E,3E)-4-Hydroxybuta-1,3-diene-1,2,4-tricarboxylate. 4-Carboxy-4-hydroxy-2-oxoadipate <=> (1E)-4-Oxobut-1-ene-1,2,4-tricarboxylate + H2O (R04478, EC 4.2.1.83). Catalysed by 4-oxalmesaconate hydratase: NI25_00240.
- (1E,3E)-4-Hydroxybuta-1,3-diene-1,2,4-tricarboxylate <=> (1E)-4-Oxobut-1-ene-1,2,4-tricarboxylate. (1E)-4-Oxobut-1-ene-1,2,4-tricarboxylate <=> (1E,3E)-4-Hydroxybuta-1,3-diene-1,2,4-tricarboxylate (R07839, EC 5.3.2.8). Catalysed by 4-oxalomesaconate tautomerase: NI25_00245.
- cis-4-Carboxymethylenebut-2-en-4-olide <=> 2-Maleylacetate. cis-4-Carboxymethylenebut-2-en-4-olide + H2O <=> 2-Maleylacetate (R03893, EC 3.1.1.45). Catalysed by carboxymethylenebutenolidase: NI25_35105.
- Chloroacetaldehyde <=> Chloroacetic acid. Chloroacetaldehyde + NAD+ + H2O <=> Chloroacetic acid + NADH + H+ (R05286, EC 1.2.1.3). Catalysed by aldehyde dehydrogenase (NAD+): NI25_14340, NI25_17220, NI25_30650, NI25_36745.
- Chloroacetic acid <=> Glycolate. Chloroacetic acid + H2O <=> Glycolate + Hydrochloric acid (R05287, EC 3.8.1.3). Catalysed by haloacetate dehalogenase: NI25_03090.
- trans-3-Chloro-2-propene-1-ol <=> trans-3-Chloroallyl aldehyde. trans-3-Chloro-2-propene-1-ol + NAD+ <=> trans-3-Chloroallyl aldehyde + NADH + H+ (R05233, EC 1.1.1.1). Catalysed by S-(hydroxymethyl)glutathione dehydrogenase / alcohol dehydrogenase: NI25_30655; acetaldehyde dehydrogenase / alcohol dehydrogenase: NI25_03730; alcohol dehydrogenase, propanol-preferring: NI25_03665, NI25_35120.
- trans-3-Chloroallyl aldehyde <=> trans-3-Chloroacrylic acid. trans-3-Chloroallyl aldehyde + H2O <=> trans-3-Chloroacrylic acid + 2 H+ (R05237, EC 1.2.1.3). Catalysed by aldehyde dehydrogenase (NAD+): NI25_14340, NI25_17220, NI25_30650, NI25_36745.
- cis-3-Chloro-2-propene-1-ol <=> cis-3-Chloroallyl aldehyde. cis-3-Chloro-2-propene-1-ol + NAD+ <=> cis-3-Chloroallyl aldehyde + NADH + H+ (R05234, EC 1.1.1.1). Catalysed by S-(hydroxymethyl)glutathione dehydrogenase / alcohol dehydrogenase: NI25_30655; acetaldehyde dehydrogenase / alcohol dehydrogenase: NI25_03730; alcohol dehydrogenase, propanol-preferring: NI25_03665, NI25_35120.
- cis-3-Chloroallyl aldehyde <=> cis-3-Chloroacrylic acid. cis-3-Chloroallyl aldehyde + H2O <=> cis-3-Chloroacrylic acid + 2 H+ (R05238, EC 1.2.1.3). Catalysed by aldehyde dehydrogenase (NAD+): NI25_14340, NI25_17220, NI25_30650, NI25_36745.
- Benzoylacetyl-CoA <=> Benzoyl-CoA. Benzoylacetyl-CoA + CoA <=> Benzoyl-CoA + Acetyl-CoA (R05506, EC 2.3.1.16). Catalysed by acetyl-CoA acyltransferase: NI25_09245.
- 3-(3-Hydroxyphenyl)propanoic acid <=> 3-(2,3-Dihydroxyphenyl)propanoate. 3-(3-Hydroxyphenyl)propanoic acid + Oxygen + NADH + H+ <=> 3-(2,3-Dihydroxyphenyl)propanoate + H2O + NAD+ (R06786, EC 1.14.13.127). Catalysed by 3-(3-hydroxy-phenyl)propionate hydroxylase: NI25_10355.
- Phenylpropanoate <=> cis-3-(Carboxy-ethyl)-3,5-cyclo-hexadiene-1,2-diol. Phenylpropanoate + Oxygen + NADH + H+ <=> cis-3-(Carboxy-ethyl)-3,5-cyclo-hexadiene-1,2-diol + NAD+ (R06782, EC 1.14.12.19). Catalysed by 3-phenylpropionate/trans-cinnamate dioxygenase ferredoxin reductase component: NI25_26655, NI25_28645, NI25_36285; 3-phenylpropionate/trans-cinnamate dioxygenase ferredoxin component: NI25_29580.
- cis-2-Chloro-4-carboxymethylenebut-2-en-1,4-olide <=> 2-Chloromaleylacetate. cis-2-Chloro-4-carboxymethylenebut-2-en-1,4-olide + H2O <=> 2-Chloromaleylacetate (R05511, EC 3.1.1.45). Catalysed by carboxymethylenebutenolidase: NI25_35105.
- trans-4-Carboxymethylenebut-2-en-4-olide <=> 2-Maleylacetate. trans-4-Carboxymethylenebut-2-en-4-olide + H2O <=> 2-Maleylacetate (R06838, EC 3.1.1.45). Catalysed by carboxymethylenebutenolidase: NI25_35105.
- D-Mannonate <=> 2-Dehydro-3-deoxy-D-gluconate. D-Mannonate <=> 2-Dehydro-3-deoxy-D-gluconate + H2O (R05606, EC 4.2.1.8). Catalysed by mannonate dehydratase: NI25_36295.
- 2,5-Dichloro-carboxymethylenebut-2-en-4-olide <=> 2,5-Dichloro-4-oxohex-2-enedioate. 2,5-Dichloro-carboxymethylenebut-2-en-4-olide + H2O <=> 2,5-Dichloro-4-oxohex-2-enedioate (R06835, EC 3.1.1.45). Catalysed by carboxymethylenebutenolidase: NI25_35105.
- 1-Hydroxymethylnaphthalene <=> 1-Naphthaldehyde. 1-Hydroxymethylnaphthalene + NAD+ <=> 1-Naphthaldehyde + NADH + H+ (R06917, EC 1.1.1.1). Catalysed by S-(hydroxymethyl)glutathione dehydrogenase / alcohol dehydrogenase: NI25_30655; acetaldehyde dehydrogenase / alcohol dehydrogenase: NI25_03730; alcohol dehydrogenase, propanol-preferring: NI25_03665, NI25_35120.
- (2-Naphthyl)methanol <=> 2-Naphthaldehyde. (2-Naphthyl)methanol + NAD+ <=> 2-Naphthaldehyde + NADH + H+ (R06927, EC 1.1.1.1). Catalysed by S-(hydroxymethyl)glutathione dehydrogenase / alcohol dehydrogenase: NI25_30655; acetaldehyde dehydrogenase / alcohol dehydrogenase: NI25_03730; alcohol dehydrogenase, propanol-preferring: NI25_03665, NI25_35120.
- 2-Phenylacetamide <=> Phenylacetic acid. 2-Phenylacetamide + H2O <=> Phenylacetic acid + Ammonia (R02540, EC 3.5.1.4). Catalysed by amidase: NI25_03360, NI25_06310, NI25_36110, NI25_36415.
- alpha-Oxo-benzeneacetic acid <=> Benzaldehyde. alpha-Oxo-benzeneacetic acid <=> Benzaldehyde + CO2 (R01764, EC 4.1.1.7). Catalysed by benzoylformate decarboxylase: NI25_35470.
- Benzamide <=> Benzoate. Benzamide + H2O <=> Benzoate + Ammonia (R05590, EC 3.5.1.4). Catalysed by amidase: NI25_03360, NI25_06310, NI25_36110, NI25_36415.
- 5-Fluoromuconolactone <=> 2-Maleylacetate. 5-Fluoromuconolactone + H2O <=> 2-Maleylacetate + Hydrofluoric acid (R08120, EC 3.1.1.45). Catalysed by carboxymethylenebutenolidase: NI25_35105.
- 4-Fluoromuconolactone <=> 2-Maleylacetate. 4-Fluoromuconolactone + H2O <=> 2-Maleylacetate + Hydrofluoric acid (R08121, EC 3.1.1.45). Catalysed by carboxymethylenebutenolidase: NI25_35105.
- 2,3,5-Trichlorodienelactone <=> 2,3,5-Trichloromaleylacetate. 2,3,5-Trichlorodienelactone + H2O <=> 2,3,5-Trichloromaleylacetate (R09136, EC 3.1.1.45). Catalysed by carboxymethylenebutenolidase: NI25_35105.
- 3-Chloro-2-methyldienelactone <=> 3-Chloro-2-methylmaleylacetate. 3-Chloro-2-methyldienelactone + H2O <=> 3-Chloro-2-methylmaleylacetate (R09220, EC 3.1.1.45). Catalysed by carboxymethylenebutenolidase: NI25_35105.
- 2-Chloro-5-methyl-cis-dienelactone <=> 2-Chloro-5-methylmaleylacetate. 2-Chloro-5-methyl-cis-dienelactone + H2O <=> 2-Chloro-5-methylmaleylacetate (R09222, EC 3.1.1.45). Catalysed by carboxymethylenebutenolidase: NI25_35105.
- 1D-chiro-Inositol <=> 1-Keto-D-chiro-inositol. 1D-chiro-Inositol + NAD+ <=> 1-Keto-D-chiro-inositol + NADH + H+ (R09951, EC 1.1.1.369). Catalysed by myo-inositol 2-dehydrogenase / D-chiro-inositol 1-dehydrogenase: NI25_04260, NI25_08015, NI25_34615.
- Methanesulfonic acid <=> Sulfite. Methanesulfonic acid + Reduced FMN + Oxygen <=> FMN + Sulfite + H2O + Formaldehyde (R10206, EC 1.14.14.34, 1.14.14.5). Catalysed by FMN reductase: NI25_16615, NI25_34655; alkanesulfonate monooxygenase: NI25_26810.
- 2,4-Dimethylphenol <=> 4-Hydroxy-3-methylbenzaldehyde. 2,4-Dimethylphenol + 4 Oxidized azurin + H2O <=> 4-Hydroxy-3-methylbenzaldehyde + 4 Reduced azurin + 4 H+ (R11194, EC 1.17.9.1). Catalysed by 4-cresol dehydrogenase (hydroxylating) flavoprotein subunit: NI25_07845.
- 3,24-Dioxocholest-4-en-26-oyl-CoA <=> 3-Oxochol-4-en-24-oyl-CoA. 3,24-Dioxocholest-4-en-26-oyl-CoA + CoA <=> 3-Oxochol-4-en-24-oyl-CoA + Propanoyl-CoA (R13467, EC 2.3.1.16). Catalysed by acetyl-CoA acyltransferase: NI25_09245.
- 3,22-Dioxochol-4-en-24-oyl-CoA <=> 3-Oxopregnene-20-carboxyl-CoA. 3,22-Dioxochol-4-en-24-oyl-CoA + CoA <=> 3-Oxopregnene-20-carboxyl-CoA + Acetyl-CoA (R13471, EC 2.3.1.16). Catalysed by acetyl-CoA acyltransferase: NI25_09245.
- 3-[(3aS,4S,5R,7aS)-5-Hydroxy-7a-methyl-1-oxooctahydro-1H-inden-4-yl]-3-oxopropanoyl-CoA <=> (3aS,4S,5R,7aS)-5-Hydroxy-7a-methyl-1-oxooctahydro-1H-indene-4-carboxyl-CoA + Acetyl-CoA. 3-[(3aS,4S,5R,7aS)-5-Hydroxy-7a-methyl-1-oxooctahydro-1H-inden-4-yl]-3-oxopropanoyl-CoA + CoA <=> (3aS,4S,5R,7aS)-5-Hydroxy-7a-methyl-1-oxooctahydro-1H-indene-4-carboxyl-CoA + Acetyl-CoA (R13479, EC 2.3.1.16). Catalysed by acetyl-CoA acyltransferase: NI25_09245.
- 9-Carboxy-6-methyl-3,7-dioxononanoyl-CoA <=> 7-Carboxy-4-methyl-5-oxoheptanoyl-CoA. 9-Carboxy-6-methyl-3,7-dioxononanoyl-CoA + CoA <=> 7-Carboxy-4-methyl-5-oxoheptanoyl-CoA + Acetyl-CoA (R13483, EC 2.3.1.16). Catalysed by acetyl-CoA acyltransferase: NI25_09245.

[Other genes on the map]
- NI25_04765: alpha-methylacyl-CoA racemase [K01796; EC 5.1.99.4]

The pathway described above: Microbial metabolism in diverse environments - Streptomyces sp. CCM_MD2014
KEGG pathway strd01120

[Modules complete in this genome]
- Ectoine biosynthesis, aspartate => ectoine (M00033)
- Pentose phosphate pathway (Pentose phosphate cycle) (M00004)
- Pentose phosphate pathway, oxidative phase, glucose-6P => ribulose-5P (M00006)
- Pentose phosphate pathway, non-oxidative phase, fructose-6P => ribose-5P (M00007)
- Assimilatory sulfate reduction, sulfate => H2S (M00176)
- Dissimilatory nitrate reduction, nitrate => ammonia (M00530)
- Phosphate acetyltransferase-acetate kinase pathway, acetyl-CoA => acetate (M00579)
- CAM (Crassulacean acid metabolism), dark (M00168)
